Path2Models BMID000000140560: Lysine degradation
Organism: Geobacillus thermoleovorans CCB_US3_UF5
8 reactions and 22 genes.
The model assigns no subsystems; reactions are grouped by the KEGG pathway of their KEGG reaction, so a group may be only a fragment of its pathway. Arrows are two-way because the pipeline did not curate directions.

reaction | equation | compartment | EC | gene rule | PMID
MNXR1863_i: (S)-3-Hydroxybutanoyl-CoA hydro-lyase | H2O + crotonoyl-CoA(4-) <-> (S)-3-hydroxybutanoyl-CoA(4-) | intracellular | 4.2.1.-, 4.2.1.116, 4.2.1.17, 4.2.1.55 | GTCCBUS3UF5_23130 or GTCCBUS3UF5_30250 or MetaCyc_GJY8_1346_MONOMER or MetaCyc_GJY8_1902_MONOMER or MetaCyc_GJY8_2000_MONOMER or MetaCyc_GJY8_2046_MONOMER or MetaCyc_GJY8_2265_MONOMER or MetaCyc_GJY8_2372_MONOMER or MetaCyc_GJY8_2373_MONOMER or MetaCyc_GJY8_3089_MONOMER or MetaCyc_GJY8_3187_MONOMER | -
MNXR2899_i: (S)-3-Hydroxybutanoyl-CoA:NAD+ oxidoreductase | H(+) + NADH(2-) + acetoacetyl-CoA(4-) <-> (S)-3-hydroxybutanoyl-CoA(4-) + NAD(+) | intracellular | 1.1.1.157, 1.1.1.211, 1.1.1.35 | GTCCBUS3UF5_33680 or GTCCBUS3UF5_15180 or GTCCBUS3UF5_23100 or GTCCBUS3UF5_38150 | -
MNXR6959_i: 4-Trimethylammoniobutanal:NAD+ 1-oxidoreductase | H2O + NAD(+) + 4-trimethylammoniobutanal <-> 2 H(+) + NADH(2-) + 4-(trimethylammonio)butanoate | intracellular | 1.2.1.3, 1.2.1.47 | GTCCBUS3UF5_4760 | -
MNXR341_i: Acetyl-CoA:acetyl-CoA C-acetyltransferase | CoA + acetoacetyl-CoA(4-) <-> 2 acetyl-CoA(4-) | intracellular | 2.3.1.16, 2.3.1.9 | GTCCBUS3UF5_19200 or GTCCBUS3UF5_38170 | -
MNXR15177_i: D-Lysine:2-oxocarboxylate aminotransferase | a 2-oxocarboxylate + D-lysinium(1+) <-> a D-amino acid + 6-amino-2-oxohexanoic acid zwitterion | intracellular | 2.6.1.21 | GTCCBUS3UF5_7460 | -
MNXR48472_i: 2-Oxoadipate:lipoamde 2-oxidoreductase(decarboxylating and acceptor-succinylating) | 2 H(+) + 2-oxoadipate(2-) + Enzyme N6-(lipoyl)lysine <-> CO(2) + [Dihydrolipoyllysine-residue succinyltransferase] S-glutaryldihydrolipoyllysine | intracellular | 1.2.4.2 | GTCCBUS3UF5_11980 | -
MNXR15077_i: Glutaryl-CoA:dihydrolipoamide S-succinyltransferase | dihydrolipoylprotein + glutaryl-CoA(5-) <-> CoA + [Dihydrolipoyllysine-residue succinyltransferase] S-glutaryldihydrolipoyllysine | intracellular | 2.3.1.61 | GTCCBUS3UF5_11990 | -
MNXR3346_i: L-lysine carboxy-lyase (cadaverine-forming) | H(+) + L-lysinium(1+) <-> CO(2) + cadaverine | intracellular | 4.1.1.18 | MetaCyc_GJY8_1298_MONOMER | -